Lactobacillus paracasei subsp. paracasei CNCM I-4649 (Tjmoutinho/Lactobacillus): Fatty acid biosynthesis
Organism: Lacticaseibacillus paracasei subsp. paracasei
10 reactions and 3 genes.
The model file names no subsystems; reactions are grouped by the subsystem or pathway that their identifiers have in BiGG, VMH, KEGG or MetaCyc, so a group may be only a fragment of its pathway.

- Butyryl-ACP + Malonyl-acyl-carrierprotein- → CO2 + 3-Oxohexanoyl-[acp] + ACP in the cytosol. butyryl-[acyl-carrier protein]:malonyl-[acyl-carrier-protein] C-acyltransferase (decarboxylating) (EC 2.3.1.179, 2.3.1.180, 2.3.1.41), encoded by 1256211_._3_._peg_._2817 and 1256211_._3_._peg_._2894.
- Malonyl-acyl-carrierprotein- + Acetyl-ACP ⇌ CO2 + Acetoacetyl-ACP + ACP in the cytosol. Acyl-[acyl-carrier-protein]:malonyl-[acyl-carrier-protein] C-acyltransferase (decarboxylating) (EC 2.3.1.179, 2.3.1.180, 2.3.1.41), encoded by 1256211_._3_._peg_._2817 and 1256211_._3_._peg_._2894.
- Acetyl-CoA + ACP ⇌ CoA + Acetyl-ACP in the cytosol. acetyl-CoA:[acyl-carrier-protein] S-acetyltransferase (EC 2.3.1.179, 2.3.1.180, 2.3.1.38), encoded by 1256211_._3_._peg_._2817 and 1256211_._3_._peg_._2894.
- ocdca + ACP → H2O + Octadecanoyl-ACP in the cytosol. fatty-acyl-ACP hydrolase (EC 3.1.2.14), no gene assigned.
- H+ + Hexanoyl-ACP + Malonyl-acyl-carrierprotein- → CO2 + 3-oxooctanoyl-acp + ACP in the cytosol. hexanoyl-[acyl-carrier protein]:malonyl-[acyl-carrier-protein] C-acyltransferase (decarboxylating) (EC 2.3.1.179, 2.3.1.180, 2.3.1.41), encoded by 1256211_._3_._peg_._2817 and 1256211_._3_._peg_._2894.
- Decanoyl-ACP + Malonyl-acyl-carrierprotein- → CO2 + 3-oxododecanoyl-acp + ACP in the cytosol. Decanoyl-[acyl-carrier protein]:malonyl-[acyl-carrier-protein] C-acyltransferase (decarboxylating) (EC 2.3.1.179, 2.3.1.180, 2.3.1.41), encoded by 1256211_._3_._peg_._2817 and 1256211_._3_._peg_._2894.
- Dodecanoyl-ACP + Malonyl-acyl-carrierprotein- → CO2 + 3-oxotetradecanoyl-acp + ACP in the cytosol. dodecanoyl-[acyl-carrier-protein]:malonyl-[acyl-carrier-protein] C-acyltransferase (decarboxylating) (EC 2.3.1.179, 2.3.1.180, 2.3.1.41), encoded by 1256211_._3_._peg_._2817 and 1256211_._3_._peg_._2894.
- ATP + CoA + Palmitate → PPi + AMP + H+ + Palmitoyl-CoA in the cytosol. Palmitate:CoA ligase (AMP-forming) (EC 6.2.1.3), encoded by 1256211_._3_._peg_._2524.
- Myristoyl-ACP + Malonyl-acyl-carrierprotein- → CO2 + 3-oxohexadecanoyl-acp + ACP in the cytosol. Tetradecanoyl-[acyl-carrier protein]:malonyl-[acyl-carrier-protein] C-acyltransferase (decarboxylating) (EC 2.3.1.179, 2.3.1.180, 2.3.1.41), encoded by 1256211_._3_._peg_._2817 and 1256211_._3_._peg_._2894.
- Octanoyl-ACP + Malonyl-acyl-carrierprotein- → CO2 + 3-oxodecanoyl-acp + ACP in the cytosol. Octanoyl-[acyl-carrier protein]:malonyl-[acyl-carrier-protein] C-acyltransferase (decarboxylating) (EC 2.3.1.179, 2.3.1.180, 2.3.1.41), encoded by 1256211_._3_._peg_._2817 and 1256211_._3_._peg_._2894.